Metabolic pathways - Bermanella marisrubri (part 2 of 7)
KEGG pathway bmar01100
Organism: Bermanella marisrubri (Prokaryotes > Bacteria > other Gammaproteobacteria > Bermanella)
Derived from the reference map by orthology, which does not show that the pathway is active here.
Only part of this genome's gene assignments is listed here.

Heme biosynthesis, plants and bacteria, glutamate => heme (module M00121, complete in this genome)
Step 3: (S)-4-Amino-5-oxopentanoate <=> 5-Aminolevulinate. 5-Aminolevulinate <=> (S)-4-Amino-5-oxopentanoate (R02272, EC 5.4.3.8). Catalysed by glutamate-1-semialdehyde 2,1-aminomutase: hemL (HF888_02015).
Step 4: 5-Aminolevulinate <=> Porphobilinogen. 2 5-Aminolevulinate <=> Porphobilinogen + 2 H2O (R00036, EC 4.2.1.24). Catalysed by porphobilinogen synthase: hemB (HF888_15920).
Step 5: Porphobilinogen <=> Hydroxymethylbilane. 4 Porphobilinogen + H2O <=> Hydroxymethylbilane + 4 Ammonia (R00084, EC 2.5.1.61). Catalysed by hydroxymethylbilane synthase: hemC (HF888_15865).
Step 6: Hydroxymethylbilane <=> Uroporphyrinogen III. Hydroxymethylbilane <=> Uroporphyrinogen III + H2O (R03165, EC 4.2.1.75). Catalysed by uroporphyrinogen-III synthase: HF888_15870.
Step 7: Uroporphyrinogen III <=> Coproporphyrinogen III. Uroporphyrinogen III <=> Coproporphyrinogen III + 4 CO2 (R03197, EC 4.1.1.37). Catalysed by uroporphyrinogen decarboxylase: hemE (HF888_15250).
Step 8: Coproporphyrinogen III <=> Protoporphyrinogen IX. Coproporphyrinogen III + Oxygen <=> Protoporphyrinogen IX + 2 CO2 + 2 H2O (R03220, EC 1.3.3.3). Catalysed by coproporphyrinogen III oxidase: hemF (HF888_00395). Alternatively: Coproporphyrinogen III + 2 S-Adenosyl-L-methionine <=> Protoporphyrinogen IX + 2 CO2 + 2 L-Methionine + 2 5'-Deoxyadenosine (R06895, EC 1.3.98.3). Catalysed by oxygen-independent coproporphyrinogen III oxidase: hemN (HF888_11150).
Step 9: Protoporphyrinogen IX <=> Protoporphyrin. Protoporphyrinogen IX + 3 Acceptor <=> Protoporphyrin + 3 Reduced acceptor (R12605, EC 1.3.99.-). Catalysed by protoporphyrinogen IX oxidase: hemJ (HF888_02020).
Step 10: Protoporphyrin <=> Heme. Protoporphyrin + Fe2+ <=> Heme + 2 H+ (R00310, EC 4.98.1.1). Catalysed by protoporphyrin/coproporphyrin ferrochelatase: hemH (HF888_13850).

Histidine biosynthesis, PRPP => histidine (module M00026, complete in this genome)
Step 1: 5-Phospho-alpha-D-ribose 1-diphosphate <=> 1-(5-Phospho-D-ribosyl)-ATP. 1-(5-Phospho-D-ribosyl)-ATP + Diphosphate <=> ATP + 5-Phospho-alpha-D-ribose 1-diphosphate (R01071, EC 2.4.2.17). Catalysed by ATP phosphoribosyltransferase: HF888_03870.
Step 2: 1-(5-Phospho-D-ribosyl)-ATP <=> Phosphoribosyl-AMP. 1-(5-Phospho-D-ribosyl)-ATP + H2O <=> Phosphoribosyl-AMP + Diphosphate (R04035, EC 3.6.1.31). Catalysed by phosphoribosyl-ATP pyrophosphohydrolase: HF888_14970.
Step 3: Phosphoribosyl-AMP <=> 5-(5-Phospho-D-ribosylaminoformimino)-1-(5-phosphoribosyl)-imidazole-4-carboxamide. Phosphoribosyl-AMP + H2O <=> 5-(5-Phospho-D-ribosylaminoformimino)-1-(5-phosphoribosyl)-imidazole-4-carboxamide (R04037, EC 3.5.4.19). Catalysed by phosphoribosyl-AMP cyclohydrolase: hisI (HF888_08765).
Step 4: 5-(5-Phospho-D-ribosylaminoformimino)-1-(5-phosphoribosyl)-imidazole-4-carboxamide <=> N-(5'-Phospho-D-1'-ribulosylformimino)-5-amino-1-(5''-phospho-D-ribosyl)-4-imidazolecarboxamide (R04640, EC 5.3.1.16). Catalysed by phosphoribosylformimino-5-aminoimidazole carboxamide ribotide isomerase: hisA (HF888_10765).
Step 5: N-(5'-Phospho-D-1'-ribulosylformimino)-5-amino-1-(5''-phospho-D-ribosyl)-4-imidazolecarboxamide <=> D-erythro-1-(Imidazol-4-yl)glycerol 3-phosphate. N-(5'-Phospho-D-1'-ribulosylformimino)-5-amino-1-(5''-phospho-D-ribosyl)-4-imidazolecarboxamide + L-Glutamine <=> D-erythro-1-(Imidazol-4-yl)glycerol 3-phosphate + 1-(5'-Phosphoribosyl)-5-amino-4-imidazolecarboxamide + L-Glutamate (R04558, EC 4.3.2.10). Catalysed by imidazole glycerol-phosphate synthase subunit HisF: hisF (HF888_00790), hisF (HF888_12060); imidazole glycerol-phosphate synthase subunit HisH: hisH (HF888_00795), hisH (HF888_12065).
Step 6: D-erythro-1-(Imidazol-4-yl)glycerol 3-phosphate <=> 3-(Imidazol-4-yl)-2-oxopropyl phosphate. D-erythro-1-(Imidazol-4-yl)glycerol 3-phosphate <=> 3-(Imidazol-4-yl)-2-oxopropyl phosphate + H2O (R03457, EC 4.2.1.19). Catalysed by imidazoleglycerol-phosphate dehydratase: hisB (HF888_00800).
Step 7: 3-(Imidazol-4-yl)-2-oxopropyl phosphate <=> L-Histidinol phosphate. L-Histidinol phosphate + 2-Oxoglutarate <=> 3-(Imidazol-4-yl)-2-oxopropyl phosphate + L-Glutamate (R03243, EC 2.6.1.9). Catalysed by histidinol-phosphate aminotransferase: HF888_03880, HF888_06490.
Step 8: L-Histidinol phosphate <=> L-Histidinol. L-Histidinol phosphate + H2O <=> L-Histidinol + Orthophosphate (R03013, EC 3.1.3.15). Catalysed by histidinol-phosphatase: HF888_01325.
Step 9: L-Histidinol <=> L-Histidinal. L-Histidinol + NAD+ <=> L-Histidinal + NADH + H+ (R03012, EC 1.1.1.23). Catalysed by histidinol dehydrogenase: hisD (HF888_03875).
Step 10: L-Histidinal <=> L-Histidine. L-Histidinal + H2O + NAD+ <=> L-Histidine + NADH + H+ (R01163, EC 1.1.1.23). Catalysed by histidinol dehydrogenase: hisD.

Lysine biosynthesis, succinyl-DAP pathway, aspartate => lysine (module M00016, complete in this genome)
Step 1: L-Aspartate <=> 4-Phospho-L-aspartate. ATP + L-Aspartate <=> ADP + 4-Phospho-L-aspartate (R00480, EC 2.7.2.4). Catalysed by aspartate kinase: HF888_12650, HF888_14015.
Step 2: 4-Phospho-L-aspartate <=> L-Aspartate 4-semialdehyde. L-Aspartate 4-semialdehyde + Orthophosphate + NADP+ <=> 4-Phospho-L-aspartate + NADPH + H+ (R02291, EC 1.2.1.11). Catalysed by aspartate-semialdehyde dehydrogenase: asd (HF888_08940).
Step 3: L-Aspartate 4-semialdehyde <=> (2S,4S)-4-Hydroxy-2,3,4,5-tetrahydrodipicolinate. L-Aspartate 4-semialdehyde + Pyruvate <=> (2S,4S)-4-Hydroxy-2,3,4,5-tetrahydrodipicolinate + H2O (R10147, EC 4.3.3.7). Catalysed by 4-hydroxy-tetrahydrodipicolinate synthase: HF888_05955.
Step 4: (2S,4S)-4-Hydroxy-2,3,4,5-tetrahydrodipicolinate <=> 2,3,4,5-Tetrahydrodipicolinate. 2,3,4,5-Tetrahydrodipicolinate + NAD+ + H2O <=> (2S,4S)-4-Hydroxy-2,3,4,5-tetrahydrodipicolinate + NADH + H+ (R04198, EC 1.17.1.8). Catalysed by 4-hydroxy-tetrahydrodipicolinate reductase: dapB (HF888_13500). Alternatively: 2,3,4,5-Tetrahydrodipicolinate + NADP+ + H2O <=> (2S,4S)-4-Hydroxy-2,3,4,5-tetrahydrodipicolinate + NADPH + H+ (R04199, EC 1.17.1.8). Catalysed by 4-hydroxy-tetrahydrodipicolinate reductase: dapB.
Step 5: 2,3,4,5-Tetrahydrodipicolinate <=> N-Succinyl-2-L-amino-6-oxoheptanedioate. Succinyl-CoA + 2,3,4,5-Tetrahydrodipicolinate + H2O <=> CoA + N-Succinyl-2-L-amino-6-oxoheptanedioate (R04365, EC 2.3.1.117). Catalysed by 2,3,4,5-tetrahydropyridine-2,6-dicarboxylate N-succinyltransferase: dapD (HF888_05055).
Step 6: N-Succinyl-2-L-amino-6-oxoheptanedioate <=> N-Succinyl-LL-2,6-diaminoheptanedioate. N-Succinyl-LL-2,6-diaminoheptanedioate + 2-Oxoglutarate <=> N-Succinyl-2-L-amino-6-oxoheptanedioate + L-Glutamate (R04475, EC 2.6.1.17). Catalysed by acetylornithine/N-succinyldiaminopimelate aminotransferase: HF888_06645, HF888_12755; N-succinyldiaminopimelate aminotransferase: HF888_05065.
Step 7: N-Succinyl-LL-2,6-diaminoheptanedioate <=> LL-2,6-Diaminoheptanedioate. N-Succinyl-LL-2,6-diaminoheptanedioate + H2O <=> Succinate + LL-2,6-Diaminoheptanedioate (R02734, EC 3.5.1.18). Catalysed by succinyl-diaminopimelate desuccinylase: dapE (HF888_05020).
Step 8: LL-2,6-Diaminoheptanedioate <=> meso-2,6-Diaminoheptanedioate (R02735, EC 5.1.1.7). Catalysed by diaminopimelate epimerase: dapF (HF888_00655).
Step 9: meso-2,6-Diaminoheptanedioate <=> L-Lysine. meso-2,6-Diaminoheptanedioate <=> L-Lysine + CO2 (R00451, EC 4.1.1.20). Catalysed by diaminopimelate decarboxylase: lysA (HF888_00650).

Pimeloyl-ACP biosynthesis, BioC-BioH pathway, malonyl-ACP => pimeloyl-ACP (module M00572, complete in this genome)
Step 1: Malonyl-[acyl-carrier protein] <=> Malonyl-[acp] methyl ester. S-Adenosyl-L-methionine + Malonyl-[acyl-carrier protein] <=> S-Adenosyl-L-homocysteine + Malonyl-[acp] methyl ester (R09543, EC 2.1.1.197). Catalysed by malonyl-CoA O-methyltransferase: bioC (HF888_12700).
Step 2: Malonyl-[acp] methyl ester <=> 3-Ketoglutaryl-[acp] methyl ester. Malonyl-[acp] methyl ester + Malonyl-[acyl-carrier protein] <=> 3-Ketoglutaryl-[acp] methyl ester + CO2 + Acyl-carrier protein (R10115, EC 2.3.1.179, 2.3.1.41). Catalysed by 3-oxoacyl-[acyl-carrier-protein] synthase I: HF888_09695; 3-oxoacyl-[acyl-carrier-protein] synthase II: fabF.
Step 3: 3-Ketoglutaryl-[acp] methyl ester <=> 3-Hydroxyglutaryl-[acp] methyl ester. 3-Ketoglutaryl-[acp] methyl ester + NADPH + H+ <=> 3-Hydroxyglutaryl-[acp] methyl ester + NADP+ (R10116, EC 1.1.1.100). Catalysed by 3-oxoacyl-[acyl-carrier protein] reductase: HF888_04295, fabG, HF888_11265, HF888_13435.
Step 4: 3-Hydroxyglutaryl-[acp] methyl ester <=> Enoylglutaryl-[acp] methyl ester. 3-Hydroxyglutaryl-[acp] methyl ester <=> Enoylglutaryl-[acp] methyl ester + H2O (R10117, EC 4.2.1.59). Catalysed by 3-hydroxyacyl-[acyl-carrier-protein] dehydratase: fabZ, HF888_13430.
Step 5: Enoylglutaryl-[acp] methyl ester <=> Glutaryl-[acp] methyl ester. Enoylglutaryl-[acp] methyl ester + NADPH + H+ <=> Glutaryl-[acp] methyl ester + NADP+ (R10118, EC 1.3.1.10). Catalysed by enoyl-[acyl-carrier protein] reductase I: HF888_08370.
Step 6: Glutaryl-[acp] methyl ester <=> 3-Ketopimeloyl-[acp] methyl ester. Glutaryl-[acp] methyl ester + Malonyl-[acyl-carrier protein] <=> 3-Ketopimeloyl-[acp] methyl ester + CO2 + Acyl-carrier protein (R10119, EC 2.3.1.179, 2.3.1.41). Catalysed by 3-oxoacyl-[acyl-carrier-protein] synthase I: HF888_09695; 3-oxoacyl-[acyl-carrier-protein] synthase II: fabF.
Step 7: 3-Ketopimeloyl-[acp] methyl ester <=> 3-Hydroxypimeloyl-[acp] methyl ester. 3-Ketopimeloyl-[acp] methyl ester + NADPH + H+ <=> 3-Hydroxypimeloyl-[acp] methyl ester + NADP+ (R10120, EC 1.1.1.100). Catalysed by 3-oxoacyl-[acyl-carrier protein] reductase: HF888_04295, fabG, HF888_11265, HF888_13435.
Step 8: 3-Hydroxypimeloyl-[acp] methyl ester <=> Enoylpimeloyl-[acp] methyl ester. 3-Hydroxypimeloyl-[acp] methyl ester <=> Enoylpimeloyl-[acp] methyl ester + H2O (R10121, EC 4.2.1.59). Catalysed by 3-hydroxyacyl-[acyl-carrier-protein] dehydratase: fabZ, HF888_13430.
Step 9: Enoylpimeloyl-[acp] methyl ester <=> Pimeloyl-[acyl-carrier protein] methyl ester. Enoylpimeloyl-[acp] methyl ester + NADPH + H+ <=> Pimeloyl-[acyl-carrier protein] methyl ester + NADP+ (R10122, EC 1.3.1.10). Catalysed by enoyl-[acyl-carrier protein] reductase I: HF888_08370.
Step 10: Pimeloyl-[acyl-carrier protein] methyl ester <=> Pimeloyl-[acyl-carrier protein]. Pimeloyl-[acyl-carrier protein] methyl ester + H2O <=> Pimeloyl-[acyl-carrier protein] + Methanol (R09725, EC 3.1.1.85). Catalysed by pimeloyl-[acyl-carrier protein] methyl ester esterase: HF888_12705.

Riboflavin biosynthesis, plants and bacteria, GTP => riboflavin/FMN/FAD (module M00125, complete in this genome)
Step 1: GTP <=> 2,5-Diamino-6-(5-phospho-D-ribosylamino)pyrimidin-4(3H)-one. GTP + 4 H2O <=> Formate + 2,5-Diamino-6-(5-phospho-D-ribosylamino)pyrimidin-4(3H)-one + 2 Orthophosphate (R00425, EC 3.5.4.25). Catalysed by 3,4-dihydroxy 2-butanone 4-phosphate synthase / GTP cyclohydrolase II: HF888_15020.
Step 2: 2,5-Diamino-6-(5-phospho-D-ribosylamino)pyrimidin-4(3H)-one <=> 5-Amino-6-(5'-phosphoribosylamino)uracil. 2,5-Diamino-6-(5-phospho-D-ribosylamino)pyrimidin-4(3H)-one + H2O <=> 5-Amino-6-(5'-phosphoribosylamino)uracil + Ammonia (R03459, EC 3.5.4.26). Catalysed by diaminohydroxyphosphoribosylaminopyrimidine deaminase / 5-amino-6-(5-phosphoribosylamino)uracil reductase: ribD (HF888_15030).
Step 3: 5-Amino-6-(5'-phosphoribosylamino)uracil <=> 5-Amino-6-(5'-phospho-D-ribitylamino)uracil. 5-Amino-6-(5'-phospho-D-ribitylamino)uracil + NADP+ <=> 5-Amino-6-(5'-phosphoribosylamino)uracil + NADPH + H+ (R03458, EC 1.1.1.193). Catalysed by diaminohydroxyphosphoribosylaminopyrimidine deaminase / 5-amino-6-(5-phosphoribosylamino)uracil reductase: ribD.
Step 4: 5-Amino-6-(5'-phospho-D-ribitylamino)uracil <=> 5-Amino-6-(1-D-ribitylamino)uracil. 5-Amino-6-(5'-phospho-D-ribitylamino)uracil + H2O <=> 5-Amino-6-(1-D-ribitylamino)uracil + Orthophosphate (R07280, EC 3.1.3.104). Catalysed by FMN hydrolase / 5-amino-6-(5-phospho-D-ribitylamino)uracil phosphatase: HF888_00665.
Step 5: New starting compound: D-Ribulose 5-phosphate <=> L-3,4-Dihydroxybutan-2-one 4-phosphate. D-Ribulose 5-phosphate <=> L-3,4-Dihydroxybutan-2-one 4-phosphate + Formate (R07281, EC 4.1.99.12). Catalysed by 3,4-dihydroxy 2-butanone 4-phosphate synthase / GTP cyclohydrolase II: HF888_15020.
Step 6: 5-Amino-6-(1-D-ribitylamino)uracil + L-3,4-Dihydroxybutan-2-one 4-phosphate <=> 6,7-Dimethyl-8-(D-ribityl)lumazine. 5-Amino-6-(1-D-ribitylamino)uracil + L-3,4-Dihydroxybutan-2-one 4-phosphate <=> 6,7-Dimethyl-8-(D-ribityl)lumazine + 2 H2O + Orthophosphate (R04457, EC 2.5.1.78). Catalysed by 6,7-dimethyl-8-ribityllumazine synthase: ribE (HF888_15015).
Step 7: 6,7-Dimethyl-8-(D-ribityl)lumazine <=> Riboflavin. 2 6,7-Dimethyl-8-(D-ribityl)lumazine <=> Riboflavin + 5-Amino-6-(1-D-ribitylamino)uracil (R00066, EC 2.5.1.9). Catalysed by riboflavin synthase: HF888_05170, HF888_15025.
Step 8: Riboflavin <=> FMN. ATP + Riboflavin <=> ADP + FMN (R00549, EC 2.7.1.26). Catalysed by riboflavin kinase / FMN adenylyltransferase: ribF (HF888_03480).
Step 9: FMN <=> FAD. ATP + FMN <=> Diphosphate + FAD (R00161, EC 2.7.7.2). Catalysed by riboflavin kinase / FMN adenylyltransferase: ribF.

Leucine degradation, leucine => acetoacetate + acetyl-CoA (module M00036, complete in this genome)
Step 1: L-Leucine <=> 4-Methyl-2-oxopentanoate. L-Leucine + 2-Oxoglutarate <=> 4-Methyl-2-oxopentanoate + L-Glutamate (R01090, EC 2.6.1.42). Catalysed by branched-chain amino acid aminotransferase: HF888_15475.
Step 2: 4-Methyl-2-oxopentanoate + Enzyme N6-(lipoyl)lysine => [Dihydrolipoyllysine-residue (2-methylpropanoyl)transferase] S-(3-methylbutanoyl)dihydrolipoyllysine. 4-Methyl-2-oxopentanoate + Thiamin diphosphate <=> 3-Methyl-1-hydroxybutyl-ThPP + CO2 (R07601, EC 1.2.4.4). Catalysed by 2-oxoisovalerate dehydrogenase E1 component subunit alpha: pdhA (HF888_05785); 2-oxoisovalerate dehydrogenase E1 component subunit beta: HF888_05790. Then: 3-Methyl-1-hydroxybutyl-ThPP + Enzyme N6-(lipoyl)lysine <=> [Dihydrolipoyllysine-residue (2-methylpropanoyl)transferase] S-(3-methylbutanoyl)dihydrolipoyllysine + Thiamin diphosphate (R07602, EC 1.2.4.4). Catalysed by 2-oxoisovalerate dehydrogenase E1 component subunit alpha: pdhA; 2-oxoisovalerate dehydrogenase E1 component subunit beta: HF888_05790.
Step 3: [Dihydrolipoyllysine-residue (2-methylpropanoyl)transferase] S-(3-methylbutanoyl)dihydrolipoyllysine <=> 3-Methylbutanoyl-CoA + Enzyme N6-(dihydrolipoyl)lysine. 3-Methylbutanoyl-CoA + Enzyme N6-(dihydrolipoyl)lysine <=> CoA + [Dihydrolipoyllysine-residue (2-methylpropanoyl)transferase] S-(3-methylbutanoyl)dihydrolipoyllysine (R04097, EC 2.3.1.168). Catalysed by 2-oxoisovalerate dehydrogenase E2 component (dihydrolipoyl transacylase): HF888_05795.
Step 4: Enzyme N6-(dihydrolipoyl)lysine <=> Enzyme N6-(lipoyl)lysine. Reaction R07618 (lpdA), as in step 6 of module M00009.
Step 5: From the product of step 3: 3-Methylbutanoyl-CoA <=> 3-Methylcrotonyl-CoA. 3-Methylbutanoyl-CoA + FAD <=> 3-Methylcrotonyl-CoA + FADH2 (R04095, EC 1.3.8.4, 1.3.8.7). Catalysed by acyl-CoA dehydrogenase: HF888_06885, HF888_09825; isovaleryl-CoA dehydrogenase: HF888_11090.
Step 6: 3-Methylcrotonyl-CoA <=> 3-Methylglutaconyl-CoA. ATP + 3-Methylcrotonyl-CoA + HCO3- <=> ADP + Orthophosphate + 3-Methylglutaconyl-CoA (R04138, EC 6.4.1.4). Catalysed by 3-methylcrotonyl-CoA carboxylase alpha subunit: HF888_11105; 3-methylcrotonyl-CoA carboxylase beta subunit: HF888_11095.
Step 7: 3-Methylglutaconyl-CoA <=> (S)-3-Hydroxy-3-methylglutaryl-CoA. (S)-3-Hydroxy-3-methylglutaryl-CoA <=> 3-Methylglutaconyl-CoA + H2O (R02085, EC 4.2.1.18). Catalysed by methylglutaconyl-CoA hydratase: HF888_11100.
Step 8: (S)-3-Hydroxy-3-methylglutaryl-CoA <=> Acetoacetate. (S)-3-Hydroxy-3-methylglutaryl-CoA <=> Acetyl-CoA + Acetoacetate (R01360, EC 4.1.3.4). Catalysed by hydroxymethylglutaryl-CoA lyase: HF888_11110.

Ubiquinone biosynthesis, prokaryotes, chorismate (+ polyprenyl-PP) => ubiquinol (module M00117, complete in this genome)
Step 1: Chorismate <=> 4-Hydroxybenzoate. 4-Hydroxybenzoate + Pyruvate <=> Chorismate (R01302, EC 4.1.3.40). Catalysed by chorismate lyase: HF888_00535.
Step 2: 4-Hydroxybenzoate + all-trans-Polyprenyl diphosphate <=> 4-Hydroxy-3-polyprenylbenzoate. all-trans-Polyprenyl diphosphate + 4-Hydroxybenzoate <=> 4-Hydroxy-3-polyprenylbenzoate + Diphosphate (R05000, EC 2.5.1.39). Catalysed by 4-hydroxybenzoate polyprenyltransferase: ubiA (HF888_00530).
Step 3: 4-Hydroxy-3-polyprenylbenzoate <=> 2-Polyprenylphenol. 2-Polyprenylphenol + CO2 <=> 4-Hydroxy-3-polyprenylbenzoate (R04985, EC 4.1.1.98). Catalysed by 4-hydroxy-3-polyprenylbenzoate decarboxylase: ubiD (HF888_01260); flavin prenyltransferase: HF888_03010.
Step 4: 2-Polyprenylphenol <=> 2-Polyprenyl-6-hydroxyphenol. 2-Polyprenylphenol + NADPH + H+ + Oxygen <=> 2-Polyprenyl-6-hydroxyphenol + NADP+ + H2O (R08768, EC 1.14.13.240). Catalysed by 2-polyprenylphenol 6-hydroxylase: HF888_15730.
Step 5: 2-Polyprenyl-6-hydroxyphenol <=> 2-Polyprenyl-6-methoxyphenol. 2-Polyprenyl-6-hydroxyphenol + S-Adenosyl-L-methionine <=> 2-Polyprenyl-6-methoxyphenol + S-Adenosyl-L-homocysteine (R08769, EC 2.1.1.222). Catalysed by 2-polyprenyl-6-hydroxyphenyl methylase / 3-demethylubiquinone-9 3-methyltransferase: ubiG (HF888_06460).
Step 6: 2-Polyprenyl-6-methoxyphenol <=> 2-Methoxy-6-all-trans-polyprenyl-1,4-benzoquinol. 2-Polyprenyl-6-methoxyphenol + Oxygen <=> 2-Methoxy-6-all-trans-polyprenyl-1,4-benzoquinol + H2O (R12658, EC 1.14.13.-). Catalysed by 2-octaprenyl-6-methoxyphenol hydroxylase: ubiH (HF888_15735).
Step 7: 2-Methoxy-6-all-trans-polyprenyl-1,4-benzoquinol <=> 5-Methoxy-2-methyl-3-(all-trans-polyprenyl)benzene-1,4-diol. S-Adenosyl-L-methionine + 2-Methoxy-6-all-trans-polyprenyl-1,4-benzoquinol <=> S-Adenosyl-L-homocysteine + 5-Methoxy-2-methyl-3-(all-trans-polyprenyl)benzene-1,4-diol (R09737, EC 2.1.1.201). Catalysed by demethylmenaquinone methyltransferase / 2-methoxy-6-polyprenyl-1,4-benzoquinol methylase: ubiE (HF888_14955).
Step 8: 5-Methoxy-2-methyl-3-(all-trans-polyprenyl)benzene-1,4-diol <=> 3-Demethylubiquinol. 5-Methoxy-2-methyl-3-(all-trans-polyprenyl)benzene-1,4-diol + Reduced acceptor + Oxygen <=> 3-Demethylubiquinol + Acceptor + H2O (R12067, EC 1.14.99.60). Catalysed by 3-demethoxyubiquinol 3-hydroxylase: coq7 (HF888_02610).
Step 9: 3-Demethylubiquinol <=> Ubiquinol. S-Adenosyl-L-methionine + 3-Demethylubiquinol <=> S-Adenosyl-L-homocysteine + Ubiquinol (R12657, EC 2.1.1.64). Catalysed by 2-polyprenyl-6-hydroxyphenyl methylase / 3-demethylubiquinone-9 3-methyltransferase: ubiG.

Deoxyribonucleotide biosynthesis, ADP/GDP/CDP/UDP => dATP/dGTP/dCTP/dUTP (module M00053, complete in this genome)
Step 1: ADP <=> dADP. dADP + Thioredoxin disulfide + H2O <=> Thioredoxin + ADP (R02017, EC 1.17.4.1). Catalysed by ribonucleoside-diphosphate reductase alpha chain: nrdA (HF888_10325); ribonucleoside-diphosphate reductase beta chain: nrdB (HF888_10330).
Step 2: dADP <=> dATP. ATP + dADP <=> ADP + dATP (R01137, EC 2.7.4.6). Catalysed by nucleoside-diphosphate kinase: ndk (HF888_03085).
Step 3: New starting compound: GDP <=> dGDP. dGDP + Thioredoxin disulfide + H2O <=> GDP + Thioredoxin (R02019, EC 1.17.4.1). Catalysed by ribonucleoside-diphosphate reductase alpha chain: nrdA; ribonucleoside-diphosphate reductase beta chain: nrdB.
Step 4: dGDP <=> dGTP. ATP + dGDP <=> ADP + dGTP (R01857, EC 2.7.4.6). Catalysed by nucleoside-diphosphate kinase: ndk.
Step 5: New starting compound: CDP <=> dCDP. dCDP + Thioredoxin disulfide + H2O <=> Thioredoxin + CDP (R02024, EC 1.17.4.1). Catalysed by ribonucleoside-diphosphate reductase alpha chain: nrdA; ribonucleoside-diphosphate reductase beta chain: nrdB.
Step 6: dCDP <=> dCTP. ATP + dCDP <=> ADP + dCTP (R02326, EC 2.7.4.6). Catalysed by nucleoside-diphosphate kinase: ndk.
Step 7: New starting compound: UDP <=> dUDP. dUDP + Thioredoxin disulfide + H2O <=> Thioredoxin + UDP (R02018, EC 1.17.4.1). Catalysed by ribonucleoside-diphosphate reductase alpha chain: nrdA; ribonucleoside-diphosphate reductase beta chain: nrdB.
Step 8: dUDP <=> dUTP. ATP + dUDP <=> ADP + dUTP (R02331, EC 2.7.4.6). Catalysed by nucleoside-diphosphate kinase: ndk.

Gluconeogenesis, oxaloacetate => fructose-6P (module M00003, complete in this genome)
Step 1: Oxaloacetate <=> Phosphoenolpyruvate. ATP + Oxaloacetate <=> ADP + Phosphoenolpyruvate + CO2 (R00341, EC 4.1.1.49). Catalysed by phosphoenolpyruvate carboxykinase (ATP): HF888_01405.
Step 2: Phosphoenolpyruvate <=> 2-Phospho-D-glycerate. 2-Phospho-D-glycerate <=> Phosphoenolpyruvate + H2O (R00658, EC 4.2.1.11). Catalysed by enolase 1/2/3: eno (HF888_04425).
Step 3: 2-Phospho-D-glycerate <=> 3-Phospho-D-glycerate (R01518, EC 5.4.2.12). Catalysed by 2,3-bisphosphoglycerate-independent phosphoglycerate mutase: HF888_01295.
Step 4: 3-Phospho-D-glycerate <=> 3-Phospho-D-glyceroyl phosphate. ATP + 3-Phospho-D-glycerate <=> ADP + 3-Phospho-D-glyceroyl phosphate (R01512, EC 2.7.2.3). Catalysed by phosphoglycerate kinase: HF888_15815.
Step 5: 3-Phospho-D-glyceroyl phosphate <=> D-Glyceraldehyde 3-phosphate. D-Glyceraldehyde 3-phosphate + Orthophosphate + NAD+ <=> 3-Phospho-D-glyceroyl phosphate + NADH + H+ (R01061, EC 1.2.1.12). Catalysed by glyceraldehyde 3-phosphate dehydrogenase (phosphorylating): HF888_07095.
Step 6: D-Glyceraldehyde 3-phosphate <=> Glycerone phosphate (R01015, EC 5.3.1.1). Catalysed by triosephosphate isomerase (TIM): HF888_12910.
Step 7: Glycerone phosphate + D-Glyceraldehyde 3-phosphate <=> D-Fructose 1,6-bisphosphate. D-Fructose 1,6-bisphosphate <=> Glycerone phosphate + D-Glyceraldehyde 3-phosphate (R01068, EC 4.1.2.13). Catalysed by fructose-bisphosphate aldolase, class II: HF888_15810.
Step 8: D-Fructose 1,6-bisphosphate <=> D-Fructose 6-phosphate. D-Fructose 1,6-bisphosphate + H2O <=> D-Fructose 6-phosphate + Orthophosphate (R00762, EC 3.1.3.11). Catalysed by fructose-1,6-bisphosphatase I: HF888_11250.

Siroheme biosynthesis, glutamyl-tRNA => siroheme (module M00846, complete in this genome)
Step 1: L-Glutamyl-tRNA(Glu) <=> (S)-4-Amino-5-oxopentanoate. Reaction R04109 (HF888_02535), as in step 2 of module M00121.
Step 2: (S)-4-Amino-5-oxopentanoate <=> 5-Aminolevulinate. Reaction R02272 (hemL), as in step 3 of module M00121.
Step 3: 5-Aminolevulinate <=> Porphobilinogen. Reaction R00036 (hemB), as in step 4 of module M00121.
Step 4: Porphobilinogen <=> Hydroxymethylbilane. Reaction R00084 (hemC), as in step 5 of module M00121.
Step 5: Hydroxymethylbilane <=> Uroporphyrinogen III. Reaction R03165 (HF888_15870), as in step 6 of module M00121.
Step 6: Uroporphyrinogen III <=> Precorrin 2. 2 S-Adenosyl-L-methionine + Uroporphyrinogen III <=> 2 S-Adenosyl-L-homocysteine + Precorrin 2 (R03194, EC 2.1.1.107). Catalysed by uroporphyrin-III C-methyltransferase / precorrin-2 dehydrogenase / sirohydrochlorin ferrochelatase: cobA (HF888_07920); uroporphyrin-III C-methyltransferase: HF888_15875.
Step 7: Precorrin 2 <=> Sirohydrochlorin. Precorrin 2 + NAD+ <=> Sirohydrochlorin + NADH + H+ (R03947, EC 1.3.1.76). Catalysed by uroporphyrin-III C-methyltransferase / precorrin-2 dehydrogenase / sirohydrochlorin ferrochelatase: cobA.
Step 8: Sirohydrochlorin <=> Siroheme. Siroheme + 2 H+ <=> Fe2+ + Sirohydrochlorin (R02864, EC 4.99.1.4). Catalysed by uroporphyrin-III C-methyltransferase / precorrin-2 dehydrogenase / sirohydrochlorin ferrochelatase: cobA.

Methylcitrate cycle (module M00982, complete in this genome)
Step 1: Oxaloacetate + Propanoyl-CoA <=> 2-Methylcitrate. 2-Methylcitrate + CoA <=> Propanoyl-CoA + Oxaloacetate + H2O (R00931, EC 2.3.3.5). Catalysed by 2-methylcitrate synthase: prpC.
Step 2: 2-Methylcitrate <=> 2-Methyl-trans-aconitate. 2-Methylcitrate <=> 2-Methyl-trans-aconitate + H2O (R11263, EC 4.2.1.117). Catalysed by 2-methylcitrate dehydratase (2-methyl-trans-aconitate forming): acnD (HF888_04745).
Step 3: 2-Methyl-trans-aconitate <=> (Z)-But-2-ene-1,2,3-tricarboxylate (R11264, EC 5.3.3.-). Catalysed by 2-methylaconitate isomerase: prpF (HF888_04740).
Step 4: (Z)-But-2-ene-1,2,3-tricarboxylate <=> (2S,3R)-3-Hydroxybutane-1,2,3-tricarboxylate. (2S,3R)-3-Hydroxybutane-1,2,3-tricarboxylate <=> (Z)-But-2-ene-1,2,3-tricarboxylate + H2O (R04425, EC 4.2.1.99). Catalysed by aconitate hydratase 2 / 2-methylisocitrate dehydratase: HF888_10265.
Step 5: (2S,3R)-3-Hydroxybutane-1,2,3-tricarboxylate <=> Succinate. (2S,3R)-3-Hydroxybutane-1,2,3-tricarboxylate <=> Pyruvate + Succinate (R00409, EC 4.1.3.30). Catalysed by isocitrate/methylisocitrate lyase: HF888_08490; methylisocitrate lyase: prpB (HF888_04755).
Step 6: Succinate <=> Fumarate. Reaction R02164 (HF888_09200, HF888_09195, sdhC, sdhD), as in step 8 of module M00009.
Step 7: Fumarate <=> (S)-Malate. Reaction R01082 (HF888_04380, HF888_05340), as in step 9 of module M00009.
Step 8: (S)-Malate <=> Oxaloacetate. Reaction R00361 (mqo, HF888_14190), as in step 10 of module M00009.

Shikimate pathway, phosphoenolpyruvate + erythrose-4P => chorismate (module M00022, complete in this genome)
Step 1: Phosphoenolpyruvate + D-Erythrose 4-phosphate <=> 2-Dehydro-3-deoxy-D-arabino-heptonate 7-phosphate. Phosphoenolpyruvate + D-Erythrose 4-phosphate + H2O <=> 2-Dehydro-3-deoxy-D-arabino-heptonate 7-phosphate + Orthophosphate (R01826, EC 2.5.1.54). Catalysed by 3-deoxy-7-phosphoheptulonate synthase: HF888_08285, aroG (HF888_13290).
Step 2: 2-Dehydro-3-deoxy-D-arabino-heptonate 7-phosphate <=> 3-Dehydroquinate. 2-Dehydro-3-deoxy-D-arabino-heptonate 7-phosphate <=> 3-Dehydroquinate + Orthophosphate (R03083, EC 4.2.3.4). Catalysed by 3-dehydroquinate synthase: aroB (HF888_15275).
Step 3: 3-Dehydroquinate <=> 3-Dehydroshikimate. 3-Dehydroquinate <=> 3-Dehydroshikimate + H2O (R03084, EC 4.2.1.10). Catalysed by 3-dehydroquinate dehydratase II: aroQ (HF888_02650).
Step 4: 3-Dehydroshikimate <=> Shikimate. Shikimate + NADP+ <=> 3-Dehydroshikimate + NADPH + H+ (R02413, EC 1.1.1.25). Catalysed by shikimate dehydrogenase: aroE (HF888_00400).
Step 5: Shikimate <=> Shikimate 3-phosphate. ATP + Shikimate <=> ADP + Shikimate 3-phosphate (R02412, EC 2.7.1.71). Catalysed by shikimate kinase: aroK (HF888_15280).
Step 6: Shikimate 3-phosphate <=> 5-O-(1-Carboxyvinyl)-3-phosphoshikimate. Phosphoenolpyruvate + Shikimate 3-phosphate <=> Orthophosphate + 5-O-(1-Carboxyvinyl)-3-phosphoshikimate (R03460, EC 2.5.1.19). Catalysed by cyclohexadieny/prephenate dehydrogenase / 3-phosphoshikimate 1-carboxyvinyltransferase: HF888_06495.
Step 7: 5-O-(1-Carboxyvinyl)-3-phosphoshikimate <=> Chorismate. 5-O-(1-Carboxyvinyl)-3-phosphoshikimate <=> Chorismate + Orthophosphate (R01714, EC 4.2.3.5). Catalysed by chorismate synthase: aroC (HF888_09260).

Pyridoxal phosphate biosynthesis, erythrose-4P => pyridoxal-P (module M00124, complete in this genome)
Step 1: D-Erythrose 4-phosphate <=> 4-Phospho-D-erythronate. D-Erythrose 4-phosphate + NAD+ + H2O <=> 4-Phospho-D-erythronate + NADH + H+ (R01825, EC 1.2.1.72). Catalysed by D-erythrose 4-phosphate dehydrogenase: gap (HF888_15830).
Step 2: 4-Phospho-D-erythronate <=> 2-Oxo-3-hydroxy-4-phosphobutanoate. 4-Phospho-D-erythronate + NAD+ <=> 2-Oxo-3-hydroxy-4-phosphobutanoate + NADH + H+ (R04210, EC 1.1.1.290). Catalysed by erythronate-4-phosphate dehydrogenase: pdxB (HF888_09430).
Step 3: 2-Oxo-3-hydroxy-4-phosphobutanoate <=> O-Phospho-4-hydroxy-L-threonine. O-Phospho-4-hydroxy-L-threonine + 2-Oxoglutarate <=> 2-Oxo-3-hydroxy-4-phosphobutanoate + L-Glutamate (R05085, EC 2.6.1.52). Catalysed by phosphoserine aminotransferase: serC (HF888_06480).
Step 4: O-Phospho-4-hydroxy-L-threonine <=> 2-Amino-3-oxo-4-phosphonooxybutyrate. O-Phospho-4-hydroxy-L-threonine + NAD+ <=> 2-Amino-3-oxo-4-phosphonooxybutyrate + NADH + H+ (R05681, EC 1.1.1.262). Catalysed by 4-hydroxythreonine-4-phosphate dehydrogenase: pdxA (HF888_02300).
Step 5: 2-Amino-3-oxo-4-phosphonooxybutyrate <=> 3-Amino-2-oxopropyl phosphate. 2-Amino-3-oxo-4-phosphonooxybutyrate <=> 3-Amino-2-oxopropyl phosphate + CO2 (R07406, EC 1.1.1.262). Catalysed by 4-hydroxythreonine-4-phosphate dehydrogenase: pdxA.
Step 6: 3-Amino-2-oxopropyl phosphate <=> Pyridoxine phosphate. 3-Amino-2-oxopropyl phosphate + 1-Deoxy-D-xylulose 5-phosphate <=> Pyridoxine phosphate + Orthophosphate + 2 H2O (R05838, EC 2.6.99.2). Catalysed by pyridoxine 5-phosphate synthase: pdxJ (HF888_04905).
Step 7: Pyridoxine phosphate <=> Pyridoxal phosphate. Pyridoxine phosphate + Oxygen <=> Hydrogen peroxide + Pyridoxal phosphate (R00278, EC 1.4.3.5). Catalysed by pyridoxamine 5'-phosphate oxidase: HF888_00960, pdxH (HF888_05490).

Tryptophan biosynthesis, chorismate => tryptophan (module M00023, complete in this genome)
Step 1: Chorismate <=> Anthranilate. Chorismate + Ammonia <=> Anthranilate + Pyruvate + H2O (R00985, EC 4.1.3.27). Catalysed by anthranilate synthase component I: HF888_02570; anthranilate synthase component II: HF888_02580. Alternatively: Chorismate + L-Glutamine <=> Anthranilate + Pyruvate + L-Glutamate (R00986, EC 4.1.3.27). Catalysed by anthranilate synthase component I: HF888_02570; anthranilate synthase component II: HF888_02580.
Step 2: Anthranilate <=> N-(5-Phospho-D-ribosyl)anthranilate. N-(5-Phospho-D-ribosyl)anthranilate + Diphosphate <=> Anthranilate + 5-Phospho-alpha-D-ribose 1-diphosphate (R01073, EC 2.4.2.18). Catalysed by anthranilate phosphoribosyltransferase: trpD (HF888_02585).
Step 3: N-(5-Phospho-D-ribosyl)anthranilate <=> 1-(2-Carboxyphenylamino)-1-deoxy-D-ribulose 5-phosphate (R03509, EC 5.3.1.24). Catalysed by phosphoribosylanthranilate isomerase: HF888_08915.
Step 4: 1-(2-Carboxyphenylamino)-1-deoxy-D-ribulose 5-phosphate <=> Indoleglycerol phosphate. 1-(2-Carboxyphenylamino)-1-deoxy-D-ribulose 5-phosphate <=> Indoleglycerol phosphate + CO2 + H2O (R03508, EC 4.1.1.48). Catalysed by indole-3-glycerol phosphate synthase: trpC (HF888_02590).
Step 5: Indoleglycerol phosphate <=> L-Tryptophan. L-Serine + Indoleglycerol phosphate <=> L-Tryptophan + D-Glyceraldehyde 3-phosphate + H2O (R02722, EC 4.2.1.20). Catalysed by tryptophan synthase alpha chain: HF888_08905; tryptophan synthase beta chain: trpB (HF888_03075), trpB (HF888_08910).

Threonine biosynthesis, aspartate => homoserine => threonine (module M00018, complete in this genome)
Step 1: L-Aspartate <=> 4-Phospho-L-aspartate. Reaction R00480 (HF888_12650, HF888_14015), as in step 1 of module M00016.
Step 2: 4-Phospho-L-aspartate <=> L-Aspartate 4-semialdehyde. Reaction R02291 (asd), as in step 2 of module M00016.
Step 3: L-Aspartate 4-semialdehyde <=> L-Homoserine. L-Homoserine + NAD+ <=> L-Aspartate 4-semialdehyde + NADH + H+ (R01773, EC 1.1.1.3). Catalysed by homoserine dehydrogenase: HF888_02900. Alternatively: L-Homoserine + NADP+ <=> L-Aspartate 4-semialdehyde + NADPH + H+ (R01775, EC 1.1.1.3). Catalysed by homoserine dehydrogenase: HF888_02900.
Step 4: L-Homoserine <=> O-Phospho-L-homoserine. ATP + L-Homoserine <=> ADP + O-Phospho-L-homoserine (R01771, EC 2.7.1.39). Catalysed by phosphoserine / homoserine phosphotransferase: thrH (HF888_08260); homoserine kinase type II: HF888_00100.
